One subsystem of AGORA2 Streptococcus mutans NV1996, a genome-scale metabolic model of Streptococcus mutans NV1996, version 2.01: 4 reactions and 6 genes.

- glucosyl-galactosyl-glucosyl-inner core oligosaccharide lipid A + UDPglucose → glucosyl-glucosyl-galactosyl-glucosyl-inner core oligosaccharide lipid A + H+ + UDP in the cytosol. glucosyltransferase III (LPS core synthesis) (EC 2.4.1.-), encoded by SMU77_RS02785.
- phosphate + Sucrose ⇌ D-Fructose + D-Glucose 1-phosphate in the cytosol. Glucosyltransferase IV, reversible (EC 2.4.1.-), encoded by SMU77_RS04135 or WP_002291504.1.
- CTP + 3-Deoxy-D-manno-2-octulosonate → CMP-3-deoxy-D-manno-octulosonate + Diphosphate in the cytosol. 3-deoxy-manno-octulosonate cytidylyltransferase (EC 2.7.7.38), encoded by SMU77_RS01560 or WP_002269647.1.
- dTDP-4-dehydro-6-deoxy-L-mannose(2-) + H+ + NADPH ⇌ dTDP-L-rhamnose + NADP+ in the cytosol. dTDP-4-dehydrorhamnose reductase, reversible (EC 1.1.1.133), encoded by SMU77_RS04405 or SMU77_RS04405.

Genes: SMU77_RS02785, SMU77_RS04135, WP_002291504.1, SMU77_RS01560, WP_002269647.1, SMU77_RS04405

Subsystem: Lipopolysaccharide biosynthesis